A KEGG organism pathway
Organism: Xanthomonas perforans (Prokaryotes > Bacteria > other Gammaproteobacteria > Xanthomonas) (part 1 of 2)
The steps and any description are KEGG's general ones. This genome's genes are matched to them by orthology.

[Reaction sequence 1]
1) L-Glutamate => L-Glutamyl-tRNA(Glu). tRNA(Glu) + L-Glutamate + ATP <=> L-Glutamyl-tRNA(Glu) + Diphosphate + AMP (R05578, EC 6.1.1.17). Catalysed by glutamyl-tRNA synthetase: BJD13_02370.
2) L-Glutamyl-tRNA(Glu) => (S)-4-Amino-5-oxopentanoate. L-Glutamyl-tRNA(Glu) + NADPH + H+ <=> (S)-4-Amino-5-oxopentanoate + tRNA(Glu) + NADP+ (R04109, EC 1.2.1.70). Catalysed by glutamyl-tRNA reductase: BJD13_12065.
3) (S)-4-Amino-5-oxopentanoate => 5-Aminolevulinate. 5-Aminolevulinate <=> (S)-4-Amino-5-oxopentanoate (R02272, EC 5.4.3.8). Catalysed by glutamate-1-semialdehyde 2,1-aminomutase: BJD13_17735, BJD13_22060.
4) 5-Aminolevulinate => Porphobilinogen. 2 5-Aminolevulinate <=> Porphobilinogen + 2 H2O (R00036, EC 4.2.1.24). Catalysed by porphobilinogen synthase: BJD13_18855.
5) Porphobilinogen => Hydroxymethylbilane. 4 Porphobilinogen + H2O <=> Hydroxymethylbilane + 4 Ammonia (R00084, EC 2.5.1.61). Catalysed by hydroxymethylbilane synthase: BJD13_13605.
6) Hydroxymethylbilane => Uroporphyrinogen III. Hydroxymethylbilane <=> Uroporphyrinogen III + H2O (R03165, EC 4.2.1.75). Catalysed by uroporphyrinogen-III synthase: BJD13_15975.
7) Uroporphyrinogen III => Coproporphyrinogen III. Uroporphyrinogen III <=> Coproporphyrinogen III + 4 CO2 (R03197, EC 4.1.1.37). Catalysed by uroporphyrinogen decarboxylase: BJD13_23780.
8) Coproporphyrinogen III => Protoporphyrinogen IX. Coproporphyrinogen III + Oxygen <=> Protoporphyrinogen IX + 2 CO2 + 2 H2O (R03220, EC 1.3.3.3). Catalysed by coproporphyrinogen III oxidase: BJD13_18505.
9) Protoporphyrinogen IX => Protoporphyrin. Protoporphyrinogen IX + 3 Acceptor <=> Protoporphyrin + 3 Reduced acceptor (R12605, EC 1.3.99.-). Catalysed by protoporphyrinogen IX oxidase: BJD13_09555.
10) Protoporphyrin => Heme. Protoporphyrin + Fe2+ <=> Heme + 2 H+ (R00310, EC 4.98.1.1). Catalysed by protoporphyrin/coproporphyrin ferrochelatase: BJD13_17850.

[Reaction sequence 2]
1) Cob(II)yrinate a,c diamide => Adenosyl cobyrinate a,c diamide. 2 ATP + 2 Cob(II)yrinate a,c diamide + [Reduced NADPH---hemoprotein reductase] <=> 2 Triphosphate + 2 Adenosyl cobyrinate a,c diamide + [Oxidized NADPH---hemoprotein reductase] (R12184, EC 2.5.1.17). Catalysed by cob(I)alamin adenosyltransferase: BJD13_12450; cob(I)alamin adenosyltransferase: BJD13_22900.
2) Adenosyl cobyrinate a,c diamide => Adenosyl cobyrinate hexaamide. Adenosyl cobyrinate a,c diamide + 4 L-Glutamine + 4 ATP + 4 H2O <=> Adenosyl cobyrinate hexaamide + 4 L-Glutamate + 4 Orthophosphate + 4 ADP (R05225, EC 6.3.5.10). Catalysed by adenosylcobyric acid synthase: BJD13_22915.
3) Adenosyl cobyrinate hexaamide => Adenosyl cobinamide. ATP + Adenosyl cobyrinate hexaamide + (R)-1-Aminopropan-2-ol <=> ADP + Orthophosphate + Adenosyl cobinamide (R07302, EC 6.3.1.10). Catalysed by cobalamin biosynthesis protein CobC: BJD13_22910; adenosylcobinamide-phosphate synthase: BJD13_22905.
4) Adenosyl cobinamide => Adenosyl cobinamide phosphate. Adenosyl cobinamide + ATP <=> Adenosyl cobinamide phosphate + ADP (R05221, EC 2.7.1.156). Catalysed by adenosylcobinamide kinase / adenosylcobinamide-phosphate guanylyltransferase: BJD13_22920. Alternatively: Adenosyl cobinamide + GTP <=> Adenosyl cobinamide phosphate + GDP (R06558, EC 2.7.1.156). Catalysed by adenosylcobinamide kinase / adenosylcobinamide-phosphate guanylyltransferase: BJD13_22920.
- Alternative to steps 3-4: Adenosyl cobyrinate hexaamide => Adenosyl cobinamide phosphate. Adenosyl cobyrinate hexaamide + D-1-Aminopropan-2-ol O-phosphate + ATP <=> Adenosyl cobinamide phosphate + ADP + Orthophosphate (R06529, EC 6.3.1.10). Catalysed by cobalamin biosynthesis protein CobC: BJD13_22910; adenosylcobinamide-phosphate synthase: BJD13_22905.
5) Adenosyl cobinamide phosphate => Adenosine-GDP-cobinamide. Adenosyl cobinamide phosphate + GTP <=> Adenosine-GDP-cobinamide + Diphosphate (R05222, EC 2.7.7.62). Catalysed by adenosylcobinamide kinase / adenosylcobinamide-phosphate guanylyltransferase: BJD13_22920.
6) New starting compound: Dimethylbenzimidazole => N1-(5-Phospho-alpha-D-ribosyl)-5,6-dimethylbenzimidazole. Nicotinate D-ribonucleotide + Dimethylbenzimidazole <=> Nicotinate + N1-(5-Phospho-alpha-D-ribosyl)-5,6-dimethylbenzimidazole + H+ (R04148, EC 2.4.2.21). Catalysed by nicotinate-nucleotide--dimethylbenzimidazole phosphoribosyltransferase: BJD13_22925.
7) N1-(5-Phospho-alpha-D-ribosyl)-5,6-dimethylbenzimidazole => alpha-Ribazole. N1-(5-Phospho-alpha-D-ribosyl)-5,6-dimethylbenzimidazole + H2O <=> alpha-Ribazole + Orthophosphate (R04594, EC 3.1.3.73). Catalysed by alpha-ribazole phosphatase: BJD13_22930.
8) Adenosine-GDP-cobinamide + alpha-Ribazole => Cobamide coenzyme. Cobamide coenzyme + GMP <=> Adenosine-GDP-cobinamide + alpha-Ribazole (R05223, EC 2.7.8.26). Catalysed by adenosylcobinamide-GDP ribazoletransferase: BJD13_22935.

[Reaction sequence 3]
1) L-Glutamyl-tRNA(Glu) => (S)-4-Amino-5-oxopentanoate. Reaction R04109 (BJD13_12065), as in step 2 of reaction sequence 1.
2) (S)-4-Amino-5-oxopentanoate => 5-Aminolevulinate. Reaction R02272 (BJD13_17735, BJD13_22060), as in step 3 of reaction sequence 1.
3) 5-Aminolevulinate => Porphobilinogen. Reaction R00036 (BJD13_18855), as in step 4 of reaction sequence 1.
4) Porphobilinogen => Hydroxymethylbilane. Reaction R00084 (BJD13_13605), as in step 5 of reaction sequence 1.
5) Hydroxymethylbilane => Uroporphyrinogen III. Reaction R03165 (BJD13_15975), as in step 6 of reaction sequence 1.
6) Uroporphyrinogen III => Precorrin 2. 2 S-Adenosyl-L-methionine + Uroporphyrinogen III <=> 2 S-Adenosyl-L-homocysteine + Precorrin 2 (R03194, EC 2.1.1.107). Catalysed by uroporphyrin-III C-methyltransferase / precorrin-2 dehydrogenase / sirohydrochlorin ferrochelatase: BJD13_22440; uroporphyrin-III C-methyltransferase: BJD13_06085; uroporphyrin-III C-methyltransferase: BJD13_15980.
7) Precorrin 2 => Sirohydrochlorin. Precorrin 2 + NAD+ <=> Sirohydrochlorin + NADH + H+ (R03947, EC 1.3.1.76). Catalysed by uroporphyrin-III C-methyltransferase / precorrin-2 dehydrogenase / sirohydrochlorin ferrochelatase: BJD13_22440; precorrin-2 dehydrogenase: BJD13_06120.
8) Sirohydrochlorin => Siroheme. Siroheme + 2 H+ <=> Fe2+ + Sirohydrochlorin (R02864, EC 4.99.1.4). Catalysed by uroporphyrin-III C-methyltransferase / precorrin-2 dehydrogenase / sirohydrochlorin ferrochelatase: BJD13_22440.

[Reaction sequence 4 (genes listed for only part of it)]
1) GTP => Formamidopyrimidine nucleoside triphosphate. GTP + H2O <=> Formamidopyrimidine nucleoside triphosphate (R00428, EC 3.5.4.16). Catalysed by GTP cyclohydrolase IA: BJD13_17445; GTP cyclohydrolase IB: BJD13_07675.
2) Formamidopyrimidine nucleoside triphosphate => 2,5-Diaminopyrimidine nucleoside triphosphate. Formamidopyrimidine nucleoside triphosphate + H2O <=> 2,5-Diaminopyrimidine nucleoside triphosphate + Formate (R05046, EC 3.5.4.16). Catalysed by GTP cyclohydrolase IA: BJD13_17445; GTP cyclohydrolase IB: BJD13_07675.
3) 2,5-Diaminopyrimidine nucleoside triphosphate <=> 2,5-Diamino-6-(5'-triphosphoryl-3',4'-trihydroxy-2'-oxopentyl)-amino-4-oxopyrimidine (R05048, EC 3.5.4.16). Catalysed by GTP cyclohydrolase IA: BJD13_17445; GTP cyclohydrolase IB: BJD13_07675.
4) 2,5-Diamino-6-(5'-triphosphoryl-3',4'-trihydroxy-2'-oxopentyl)-amino-4-oxopyrimidine => 7,8-Dihydroneopterin 3'-triphosphate. 7,8-Dihydroneopterin 3'-triphosphate + H2O <=> 2,5-Diamino-6-(5'-triphosphoryl-3',4'-trihydroxy-2'-oxopentyl)-amino-4-oxopyrimidine (R04639, EC 3.5.4.16). Catalysed by GTP cyclohydrolase IA: BJD13_17445; GTP cyclohydrolase IB: BJD13_07675.
5) 7,8-Dihydroneopterin 3'-triphosphate => Dihydroneopterin phosphate. Reaction R04638. No gene is listed for this step.
6) Dihydroneopterin phosphate => 7,8-Dihydroneopterin. Reaction R04621. No gene is listed for this step.
- Alternative to steps 5-6: 7,8-Dihydroneopterin 3'-triphosphate => 7,8-Dihydroneopterin. 7,8-Dihydroneopterin 3'-triphosphate + 3 H2O <=> 7,8-Dihydroneopterin + 3 Orthophosphate (R04620, EC 3.1.3.1). Catalysed by alkaline phosphatase: BJD13_02830; alkaline phosphatase D: BJD13_18175, BJD13_18180.
7) 7,8-Dihydroneopterin => 6-(Hydroxymethyl)-7,8-dihydropterin. 7,8-Dihydroneopterin <=> Glycolaldehyde + 6-(Hydroxymethyl)-7,8-dihydropterin (R03504, EC 4.1.2.25). Catalysed by 7,8-dihydroneopterin aldolase/epimerase/oxygenase: BJD13_19600.
8) 6-(Hydroxymethyl)-7,8-dihydropterin => 6-Hydroxymethyl-7,8-dihydropterin diphosphate. ATP + 6-(Hydroxymethyl)-7,8-dihydropterin <=> AMP + 6-Hydroxymethyl-7,8-dihydropterin diphosphate (R03503, EC 2.7.6.3). Catalysed by 2-amino-4-hydroxy-6-hydroxymethyldihydropteridine diphosphokinase: BJD13_07660, BJD13_13265.
9) From the product of step 7: 6-(Hydroxymethyl)-7,8-dihydropterin => Dihydropteroate. 6-(Hydroxymethyl)-7,8-dihydropterin + 4-Aminobenzoate <=> Dihydropteroate + H2O (R03066, EC 2.5.1.15). Catalysed by dihydropteroate synthase: BJD13_07935.
10) From the product of step 8: 6-Hydroxymethyl-7,8-dihydropterin diphosphate => Dihydropteroate. 6-Hydroxymethyl-7,8-dihydropterin diphosphate + 4-Aminobenzoate <=> Diphosphate + Dihydropteroate (R03067, EC 2.5.1.15). Catalysed by dihydropteroate synthase: BJD13_07935.
11) Dihydropteroate => Dihydrofolate. ATP + Dihydropteroate + L-Glutamate <=> ADP + Orthophosphate + Dihydrofolate (R02237, EC 6.3.2.12, 6.3.2.17). Catalysed by dihydrofolate synthase / folylpolyglutamate synthase: BJD13_11625.
12) Dihydrofolate <=> Tetrahydrofolate. Tetrahydrofolate + NAD+ <=> Dihydrofolate + NADH + H+ (R00936, EC 1.5.1.3). Catalysed by dihydrofolate reductase: BJD13_12490. Alternatively: Tetrahydrofolate + NADP+ <=> Dihydrofolate + NADPH + H+ (R00939, EC 1.5.1.3). Catalysed by dihydrofolate reductase: BJD13_12490.

[Reaction sequence 5]
1) UMP <=> UDP. ATP + UMP <=> ADP + UDP (R00158, EC 2.7.4.22). Catalysed by uridylate kinase: BJD13_09470.
2) UDP <=> UTP. ATP + UDP <=> ADP + UTP (R00156, EC 2.7.4.6). Catalysed by nucleoside-diphosphate kinase: BJD13_06240.
3) UTP => CTP. ATP + UTP + Ammonia <=> ADP + Orthophosphate + CTP (R00571, EC 6.3.4.2). Catalysed by CTP synthase: BJD13_08020. Alternatively: ATP + UTP + L-Glutamine + H2O <=> ADP + Orthophosphate + CTP + L-Glutamate (R00573, EC 6.3.4.2). Catalysed by CTP synthase: BJD13_08020.
4) CTP <=> CDP. ATP + CDP <=> ADP + CTP (R00570, EC 2.7.4.6). Catalysed by nucleoside-diphosphate kinase: BJD13_06240.

[Reaction sequence 6]
1) L-Valine <=> 3-Methyl-2-oxobutanoic acid. L-Valine + 2-Oxoglutarate <=> 3-Methyl-2-oxobutanoic acid + L-Glutamate (R01214, EC 2.6.1.42). Catalysed by branched-chain amino acid aminotransferase: BJD13_12155.
2) 3-Methyl-2-oxobutanoic acid => 2-Dehydropantoate. 5,10-Methylenetetrahydrofolate + 3-Methyl-2-oxobutanoic acid + H2O <=> Tetrahydrofolate + 2-Dehydropantoate (R01226, EC 2.1.2.11). Catalysed by 3-methyl-2-oxobutanoate hydroxymethyltransferase: BJD13_07655.
3) 2-Dehydropantoate => (R)-Pantoate. (R)-Pantoate + NADP+ <=> 2-Dehydropantoate + NADPH + H+ (R02472, EC 1.1.1.169). Catalysed by 2-dehydropantoate 2-reductase: BJD13_18740.
4) New starting compound: L-Aspartate => beta-Alanine. L-Aspartate <=> beta-Alanine + CO2 (R00489, EC 4.1.1.11). Catalysed by aspartate 1-decarboxylase: BJD13_07645.
5) (R)-Pantoate + beta-Alanine => Pantothenate. ATP + (R)-Pantoate + beta-Alanine <=> AMP + Diphosphate + Pantothenate (R02473, EC 6.3.2.1). Catalysed by pantoate--beta-alanine ligase: BJD13_07650.

[Reaction sequence 7]
1) Pantothenate => D-4'-Phosphopantothenate. ATP + Pantothenate <=> ADP + D-4'-Phosphopantothenate (R03018, EC 2.7.1.33). Catalysed by type III pantothenate kinase: BJD13_18975.
2) D-4'-Phosphopantothenate => (R)-4'-Phosphopantothenoyl-L-cysteine. CTP + D-4'-Phosphopantothenate + L-Cysteine <=> CMP + Diphosphate + (R)-4'-Phosphopantothenoyl-L-cysteine (R04231, EC 6.3.2.5). Catalysed by phosphopantothenoylcysteine decarboxylase / phosphopantothenate---cysteine ligase: BJD13_19390.
3) (R)-4'-Phosphopantothenoyl-L-cysteine => Pantetheine 4'-phosphate. (R)-4'-Phosphopantothenoyl-L-cysteine <=> Pantetheine 4'-phosphate + CO2 (R03269, EC 4.1.1.36). Catalysed by phosphopantothenoylcysteine decarboxylase / phosphopantothenate---cysteine ligase: BJD13_19390.
4) Pantetheine 4'-phosphate => Dephospho-CoA. ATP + Pantetheine 4'-phosphate <=> Diphosphate + Dephospho-CoA (R03035, EC 2.7.7.3). Catalysed by pantetheine-phosphate adenylyltransferase: BJD13_03855.
5) Dephospho-CoA => CoA. ATP + Dephospho-CoA <=> ADP + CoA (R00130, EC 2.7.1.24). Catalysed by dephospho-CoA kinase: BJD13_22685.

[Reaction sequence 8]
1) Pimeloyl-[acyl-carrier protein] => 8-Amino-7-oxononanoate. Pimeloyl-[acyl-carrier protein] + L-Alanine <=> 8-Amino-7-oxononanoate + Acyl-carrier protein + CO2 (R10124, EC 2.3.1.47). Catalysed by 8-amino-7-oxononanoate synthase: BJD13_15000.
2) New starting compound: Pimeloyl-CoA => 8-Amino-7-oxononanoate. Pimeloyl-CoA + L-Alanine <=> 8-Amino-7-oxononanoate + CoA + CO2 (R03210, EC 2.3.1.47). Catalysed by 8-amino-7-oxononanoate synthase: BJD13_15000.
3) 8-Amino-7-oxononanoate => 7,8-Diaminononanoate. S-Adenosyl-L-methionine + 8-Amino-7-oxononanoate <=> S-Adenosyl-4-methylthio-2-oxobutanoate + 7,8-Diaminononanoate (R03231, EC 2.6.1.62). Catalysed by adenosylmethionine---8-amino-7-oxononanoate aminotransferase: BJD13_23570.
4) 7,8-Diaminononanoate => Dethiobiotin. ATP + 7,8-Diaminononanoate + CO2 <=> ADP + Orthophosphate + Dethiobiotin (R03182, EC 6.3.3.3). Catalysed by dethiobiotin synthetase: BJD13_21070.
5) Dethiobiotin => Biotin. Dethiobiotin + Sulfur donor + 2 S-Adenosyl-L-methionine + 2 e- + 2 H+ <=> Biotin + 2 L-Methionine + 2 5'-Deoxyadenosine (R01078, EC 2.8.1.6). Catalysed by biotin synthase: BJD13_14995.

[Reaction sequence 9]
1) GTP => (8S)-3',8-Cyclo-7,8-dihydroguanosine 5'-triphosphate. GTP + S-Adenosyl-L-methionine + Reduced acceptor <=> (8S)-3',8-Cyclo-7,8-dihydroguanosine 5'-triphosphate + 5'-Deoxyadenosine + L-Methionine + Acceptor (R09394, EC 4.1.99.22). Catalysed by GTP 3',8-cyclase: BJD13_11350.
2) (8S)-3',8-Cyclo-7,8-dihydroguanosine 5'-triphosphate => Precursor Z. (8S)-3',8-Cyclo-7,8-dihydroguanosine 5'-triphosphate + H2O <=> Precursor Z + Diphosphate (R11372, EC 4.6.1.17). Catalysed by cyclic pyranopterin monophosphate synthase: BJD13_11340.
3) Precursor Z => Molybdopterin. Precursor Z + 2 Thiocarboxy-[sulfur-carrier protein] <=> Molybdopterin + 2 Sulfur-carrier protein (R09395, EC 2.8.1.12). Catalysed by molybdopterin synthase catalytic subunit: BJD13_11330.
4) Molybdopterin => Adenylated molybdopterin. ATP + Molybdopterin <=> Diphosphate + Adenylated molybdopterin (R09726, EC 2.7.7.75). Catalysed by molybdopterin adenylyltransferase: BJD13_12085.
5) Adenylated molybdopterin => Molybdoenzyme molybdenum cofactor. Adenylated molybdopterin + Molybdate <=> Molybdoenzyme molybdenum cofactor + AMP + H2O (R09735, EC 2.10.1.1). Catalysed by molybdopterin molybdotransferase: BJD13_06150, BJD13_06205.

[Reaction sequence 10]
1) IMP => N6-(1,2-Dicarboxyethyl)-AMP. GTP + IMP + L-Aspartate <=> GDP + Orthophosphate + N6-(1,2-Dicarboxyethyl)-AMP (R01135, EC 6.3.4.4). Catalysed by adenylosuccinate synthase: BJD13_10930.
2) N6-(1,2-Dicarboxyethyl)-AMP => AMP. N6-(1,2-Dicarboxyethyl)-AMP <=> Fumarate + AMP (R01083, EC 4.3.2.2). Catalysed by adenylosuccinate lyase: BJD13_08935.
3) AMP => ADP. ATP + AMP <=> 2 ADP (R00127, EC 2.7.4.3). Catalysed by adenylate kinase: BJD13_21970.
4) ADP => ATP. ATP + NDP <=> ADP + Nucleoside triphosphate (R00331, EC 2.7.4.6). Catalysed by nucleoside-diphosphate kinase: BJD13_06240.

[Reaction sequence 11]
1) Octanoyl-[acp] => [Lipoyl-carrier protein E2]-N6-octanoyl-L-lysine. Octanoyl-[acp] + Lipoyl-carrier protein E2 <=> [Lipoyl-carrier protein E2]-N6-octanoyl-L-lysine + Acyl-carrier protein (R12427, EC 2.3.1.181). Catalysed by lipoyl(octanoyl) transferase: BJD13_13360.
2) [Lipoyl-carrier protein E2]-N6-octanoyl-L-lysine => Enzyme N6-(dihydrolipoyl)lysine. [Lipoyl-carrier protein E2]-N6-octanoyl-L-lysine + [Fe-S] cluster scaffold protein carrying a [4Fe-4S]2+ cluster + 2 S-Adenosyl-L-methionine + 2 Reduced [2Fe-2S] ferredoxin + 8 H+ <=> Enzyme N6-(dihydrolipoyl)lysine + [Fe-S] cluster scaffold protein + 2 Hydrogen sulfide + 4 Fe2+ + 2 L-Methionine + 2 5'-Deoxyadenosine + 2 Oxidized [2Fe-2S] ferredoxin (R12423, EC 2.8.1.8). Catalysed by lipoyl synthase: BJD13_13355.
3) From the substrate of step 1: Octanoyl-[acp] => [Glycine cleavage system H]-N6-octanoyl-L-lysine. Octanoyl-[acp] + Glycine cleavage system H <=> [Glycine cleavage system H]-N6-octanoyl-L-lysine + Acyl-carrier protein (R12428, EC 2.3.1.181). Catalysed by lipoyl(octanoyl) transferase: BJD13_13360.
4) [Glycine cleavage system H]-N6-octanoyl-L-lysine => Dihydrolipoylprotein. [Glycine cleavage system H]-N6-octanoyl-L-lysine + [Fe-S] cluster scaffold protein carrying a [4Fe-4S]2+ cluster + 2 S-Adenosyl-L-methionine + 2 Reduced [2Fe-2S] ferredoxin + 8 H+ <=> Dihydrolipoylprotein + [Fe-S] cluster scaffold protein + 2 Hydrogen sulfide + 4 Fe2+ + 2 L-Methionine + 2 5'-Deoxyadenosine + 2 Oxidized [2Fe-2S] ferredoxin (R12424, EC 2.8.1.8). Catalysed by lipoyl synthase: BJD13_13355.

[Reaction sequence 12]
1) L-Glutamate => gamma-L-Glutamyl-L-cysteine. ATP + L-Glutamate + L-Cysteine <=> ADP + Orthophosphate + gamma-L-Glutamyl-L-cysteine (R00894, EC 6.3.2.2). Catalysed by glutamate---cysteine ligase: BJD13_13080.
2) gamma-L-Glutamyl-L-cysteine => Glutathione. ATP + gamma-L-Glutamyl-L-cysteine + Glycine <=> ADP + Orthophosphate + Glutathione (R00497, EC 6.3.2.3). Catalysed by glutathione synthase: BJD13_23400.

[Reaction sequence 13 (genes listed for only part of it)]
1) GTP => 2,5-Diamino-6-(5-phospho-D-ribosylamino)pyrimidin-4(3H)-one. GTP + 4 H2O <=> Formate + 2,5-Diamino-6-(5-phospho-D-ribosylamino)pyrimidin-4(3H)-one + 2 Orthophosphate (R00425, EC 3.5.4.25). Catalysed by GTP cyclohydrolase II: BJD13_19970.
2) 2,5-Diamino-6-(5-phospho-D-ribosylamino)pyrimidin-4(3H)-one => 5-Amino-6-(5'-phosphoribosylamino)uracil. 2,5-Diamino-6-(5-phospho-D-ribosylamino)pyrimidin-4(3H)-one + H2O <=> 5-Amino-6-(5'-phosphoribosylamino)uracil + Ammonia (R03459, EC 3.5.4.26). Catalysed by diaminohydroxyphosphoribosylaminopyrimidine deaminase / 5-amino-6-(5-phosphoribosylamino)uracil reductase: BJD13_13005.
3) 5-Amino-6-(5'-phosphoribosylamino)uracil => 5-Amino-6-(5'-phospho-D-ribitylamino)uracil. 5-Amino-6-(5'-phospho-D-ribitylamino)uracil + NADP+ <=> 5-Amino-6-(5'-phosphoribosylamino)uracil + NADPH + H+ (R03458, EC 1.1.1.193). Catalysed by diaminohydroxyphosphoribosylaminopyrimidine deaminase / 5-amino-6-(5-phosphoribosylamino)uracil reductase: BJD13_13005.
4) 5-Amino-6-(5'-phospho-D-ribitylamino)uracil => 5-Amino-6-(1-D-ribitylamino)uracil. 5-Amino-6-(5'-phospho-D-ribitylamino)uracil + H2O <=> 5-Amino-6-(1-D-ribitylamino)uracil + Orthophosphate (R07280, EC 3.1.3.104). Catalysed by FMN hydrolase / 5-amino-6-(5-phospho-D-ribitylamino)uracil phosphatase: BJD13_19140.
5) New starting compound: D-Ribulose 5-phosphate => L-3,4-Dihydroxybutan-2-one 4-phosphate. Reaction R07281. No gene is listed for this step.
6) 5-Amino-6-(1-D-ribitylamino)uracil + L-3,4-Dihydroxybutan-2-one 4-phosphate => 6,7-Dimethyl-8-(D-ribityl)lumazine. 5-Amino-6-(1-D-ribitylamino)uracil + L-3,4-Dihydroxybutan-2-one 4-phosphate <=> 6,7-Dimethyl-8-(D-ribityl)lumazine + 2 H2O + Orthophosphate (R04457, EC 2.5.1.78). Catalysed by 6,7-dimethyl-8-ribityllumazine synthase: BJD13_12985.
7) 6,7-Dimethyl-8-(D-ribityl)lumazine => Riboflavin. 2 6,7-Dimethyl-8-(D-ribityl)lumazine <=> Riboflavin + 5-Amino-6-(1-D-ribitylamino)uracil (R00066, EC 2.5.1.9). Catalysed by riboflavin synthase: BJD13_12995.
8) Riboflavin => FMN. ATP + Riboflavin <=> ADP + FMN (R00549, EC 2.7.1.26). Catalysed by riboflavin kinase / FMN adenylyltransferase: BJD13_10375.
9) FMN => FAD. ATP + FMN <=> Diphosphate + FAD (R00161, EC 2.7.7.2). Catalysed by riboflavin kinase / FMN adenylyltransferase: BJD13_10375.

[Reaction sequence 14]
1) Malonyl-[acyl-carrier protein] => Malonyl-[acp] methyl ester. S-Adenosyl-L-methionine + Malonyl-[acyl-carrier protein] <=> S-Adenosyl-L-homocysteine + Malonyl-[acp] methyl ester (R09543, EC 2.1.1.197). Catalysed by malonyl-CoA O-methyltransferase: BJD13_08120, BJD13_15020.

This pathway is Biosynthesis of cofactors - Xanthomonas perforans.
KEGG pathway xpe01240
Class: Pathway map
